Fatty acid desaturation (even-chain) in Homo sapiens
Subsystem of model (SysBioChalmers/EnzymeConstrained_humanModels), a genome-scale metabolic model of Homo sapiens. It holds 12 reactions and 6 genes.

reaction | equation | compartment | EC | gene rule | PMID
HMR_2281: Stearoyl Coenzyme A 9-Desaturase | H+ + myristoyl-CoA + NADPH + O2 => (9E)-tetradecenoyl-CoA + 2 H2O + NADP+ | cytosol | 1.14.19.1 | SCD or SCD5 | -
HMR_2282: Stearoyl Coenzyme A 9-Desaturase | H+ + myristoyl-CoA + NADPH + O2 => (7Z)-tetradecenoyl-CoA + 2 H2O + NADP+ | cytosol | 1.14.19.1 | SCD or SCD5 | -
HMR_2284: Stearoyl Coenzyme A 9-Desaturase | H+ + myristoyl-CoA + NADPH + O2 => 5-tetradecenoyl-CoA + 2 H2O + NADP+ | cytosol | 1.14.19.1 | SCD or SCD5 | -
HMR_2286 | H+ + NADPH + O2 + palmitoyl-CoA => 2 H2O + NADP+ + palmitoleoyl-CoA | cytosol | 1.14.19.1 | SCD or SCD5 | -
HMR_2287: Stearoyl Coenzyme A 9-Desaturase | H+ + NADPH + O2 + palmitoyl-CoA => 7-hexadecenoyl-CoA + 2 H2O + NADP+ | cytosol | 1.14.19.1 | SCD or SCD5 | -
HMR_2292: Stearoyl Coenzyme A 9-Desaturase | H+ + NADPH + O2 + stearoyl-CoA => (13Z)-octadecenoyl-CoA + 2 H2O + NADP+ | cytosol | 1.14.19.1 | SCD or SCD5 | -
HMR_2293: Stearoyl Coenzyme A 9-Desaturase | H+ + NADPH + O2 + stearoyl-CoA => cis-vaccenoyl-CoA + 2 H2O + NADP+ | cytosol | 1.14.19.1 | SCD or SCD5 | -
HMR_2294 | H+ + NADPH + O2 + stearoyl-CoA => 2 H2O + NADP+ + oleoyl-CoA | cytosol | 1.14.19.1 | SCD or SCD5 or FADS6 | -
HMR_2359: HMR 2359 | H+ + NADPH + O2 + oleoyl-CoA => (6Z,9Z)-octadecadienoyl-CoA + 2 H2O + NADP+ | cytosol | 1.14.19.- | FADS2 or FADS1 or FADS3 | -
HMR_2295: Stearoyl Coenzyme A 9-Desaturase | H+ + NADPH + O2 + stearoyl-CoA => (9E)-octadecenoyl-CoA + 2 H2O + NADP+ | cytosol | 1.14.19.1 | SCD or SCD5 | -
HMR_2296: Stearoyl Coenzyme A 9-Desaturase | H+ + NADPH + O2 + stearoyl-CoA => (7Z)-octadecenoyl-CoA + 2 H2O + NADP+ | cytosol | 1.14.19.1 | SCD or SCD5 | -
HMR_2365: HMR 2365 | (8Z,11Z)-eicosadienoyl-CoA + H+ + NADPH + O2 => (5Z,8Z,11Z)-eicosatrienoyl-CoA + 2 H2O + NADP+ | cytosol | 1.14.19.- | FADS2 or FADS1 or FADS3 | -